A KEGG organism pathway
Organism: Geobacillus zalihae (Prokaryotes > Bacteria > Bacilli > Geobacillus) (part 1 of 8)
Genes are placed on KEGG's reference pathway by orthology. The organism may not use every step.

## Reaction sequence 1
1. Acetyl-[acyl-carrier protein] + Malonyl-[acyl-carrier protein] <=> Acetoacetyl-[acp]. Acetyl-[acyl-carrier protein] + Malonyl-[acyl-carrier protein] <=> Acetoacetyl-[acp] + CO2 + Acyl-carrier protein (R04355, EC 2.3.1.179). Catalysed by 3-oxoacyl-[acyl-carrier-protein] synthase II: fabF (IC807_17650).
2. Acetoacetyl-[acp] <=> (3R)-3-Hydroxybutanoyl-[acyl-carrier protein]. (3R)-3-Hydroxybutanoyl-[acyl-carrier protein] + NADP+ <=> Acetoacetyl-[acp] + NADPH + H+ (R04533, EC 1.1.1.100). Catalysed by 3-oxoacyl-[acyl-carrier protein] reductase: IC807_00800, fabG (IC807_01555), IC807_02050, IC807_04340, IC807_09980, IC807_10075.
3. (3R)-3-Hydroxybutanoyl-[acyl-carrier protein] <=> But-2-enoyl-[acyl-carrier protein]. (3R)-3-Hydroxybutanoyl-[acyl-carrier protein] <=> But-2-enoyl-[acyl-carrier protein] + H2O (R04428, EC 4.2.1.59). Catalysed by 3-hydroxyacyl-[acyl-carrier-protein] dehydratase: fabZ (IC807_12690).
4. But-2-enoyl-[acyl-carrier protein] <=> Butyryl-[acp]. Butyryl-[acp] + NAD+ <=> But-2-enoyl-[acyl-carrier protein] + NADH + H+ (R04429, EC 1.3.1.9). Catalysed by enoyl-[acyl-carrier protein] reductase I: fabI (IC807_00075), fabI (IC807_17795). Alternatively: Butyryl-[acp] + NADP+ <=> But-2-enoyl-[acyl-carrier protein] + NADPH + H+ (R04430, EC 1.3.1.10, 1.3.1.104). Catalysed by enoyl-[acyl-carrier protein] reductase I: fabI; enoyl-[acyl-carrier protein] reductase III: fabL (IC807_16070).
5. Butyryl-[acp] + Malonyl-[acyl-carrier protein] <=> 3-Oxohexanoyl-[acp]. Butyryl-[acp] + Malonyl-[acyl-carrier protein] <=> 3-Oxohexanoyl-[acp] + CO2 + Acyl-carrier protein (R04952, EC 2.3.1.179). Catalysed by 3-oxoacyl-[acyl-carrier-protein] synthase II: fabF.
6. 3-Oxohexanoyl-[acp] <=> (3R)-3-Hydroxyhexanoyl-[acyl-carrier protein]. (3R)-3-Hydroxyhexanoyl-[acyl-carrier protein] + NADP+ <=> 3-Oxohexanoyl-[acp] + NADPH + H+ (R04953, EC 1.1.1.100). Catalysed by 3-oxoacyl-[acyl-carrier protein] reductase: IC807_00800, fabG, IC807_02050, IC807_04340, IC807_09980, IC807_10075.
7. (3R)-3-Hydroxyhexanoyl-[acyl-carrier protein] <=> trans-Hex-2-enoyl-[acp]. (3R)-3-Hydroxyhexanoyl-[acyl-carrier protein] <=> trans-Hex-2-enoyl-[acp] + H2O (R04954, EC 4.2.1.59). Catalysed by 3-hydroxyacyl-[acyl-carrier-protein] dehydratase: fabZ.
8. trans-Hex-2-enoyl-[acp] <=> Hexanoyl-[acp]. Hexanoyl-[acp] + NAD+ <=> trans-Hex-2-enoyl-[acp] + NADH + H+ (R04955, EC 1.3.1.9). Catalysed by enoyl-[acyl-carrier protein] reductase I: fabI. Alternatively: Hexanoyl-[acp] + NADP+ <=> trans-Hex-2-enoyl-[acp] + NADPH + H+ (R04956, EC 1.3.1.10, 1.3.1.104). Catalysed by enoyl-[acyl-carrier protein] reductase I: fabI; enoyl-[acyl-carrier protein] reductase III: fabL.
9. Hexanoyl-[acp] + Malonyl-[acyl-carrier protein] <=> 3-Oxooctanoyl-[acp]. Hexanoyl-[acp] + Malonyl-[acyl-carrier protein] <=> 3-Oxooctanoyl-[acp] + CO2 + Acyl-carrier protein (R04957, EC 2.3.1.179). Catalysed by 3-oxoacyl-[acyl-carrier-protein] synthase II: fabF.
10. 3-Oxooctanoyl-[acp] <=> (3R)-3-Hydroxyoctanoyl-[acyl-carrier protein]. (3R)-3-Hydroxyoctanoyl-[acyl-carrier protein] + NADP+ <=> 3-Oxooctanoyl-[acp] + NADPH + H+ (R04536, EC 1.1.1.100). Catalysed by 3-oxoacyl-[acyl-carrier protein] reductase: IC807_00800, fabG, IC807_02050, IC807_04340, IC807_09980, IC807_10075.
11. (3R)-3-Hydroxyoctanoyl-[acyl-carrier protein] <=> trans-Oct-2-enoyl-[acp]. (3R)-3-Hydroxyoctanoyl-[acyl-carrier protein] <=> trans-Oct-2-enoyl-[acp] + H2O (R04537, EC 4.2.1.59). Catalysed by 3-hydroxyacyl-[acyl-carrier-protein] dehydratase: fabZ.
12. trans-Oct-2-enoyl-[acp] <=> Octanoyl-[acp]. Octanoyl-[acp] + NAD+ <=> trans-Oct-2-enoyl-[acp] + NADH + H+ (R04958, EC 1.3.1.9). Catalysed by enoyl-[acyl-carrier protein] reductase I: fabI. Alternatively: Octanoyl-[acp] + NADP+ <=> trans-Oct-2-enoyl-[acp] + NADPH + H+ (R04959, EC 1.3.1.10, 1.3.1.104). Catalysed by enoyl-[acyl-carrier protein] reductase I: fabI; enoyl-[acyl-carrier protein] reductase III: fabL.
13. Octanoyl-[acp] + Malonyl-[acyl-carrier protein] <=> 3-Oxodecanoyl-[acp]. Octanoyl-[acp] + Malonyl-[acyl-carrier protein] <=> 3-Oxodecanoyl-[acp] + CO2 + Acyl-carrier protein (R04960, EC 2.3.1.179). Catalysed by 3-oxoacyl-[acyl-carrier-protein] synthase II: fabF.
14. 3-Oxodecanoyl-[acp] <=> (3R)-3-Hydroxydecanoyl-[acyl-carrier protein]. (3R)-3-Hydroxydecanoyl-[acyl-carrier protein] + NADP+ <=> 3-Oxodecanoyl-[acp] + NADPH (R04534, EC 1.1.1.100). Catalysed by 3-oxoacyl-[acyl-carrier protein] reductase: IC807_00800, fabG, IC807_02050, IC807_04340, IC807_09980, IC807_10075.
15. (3R)-3-Hydroxydecanoyl-[acyl-carrier protein] <=> trans-Dec-2-enoyl-[acp]. (3R)-3-Hydroxydecanoyl-[acyl-carrier protein] <=> trans-Dec-2-enoyl-[acp] + H2O (R04535, EC 4.2.1.59). Catalysed by 3-hydroxyacyl-[acyl-carrier-protein] dehydratase: fabZ.
16. trans-Dec-2-enoyl-[acp] <=> Decanoyl-[acp]. Decanoyl-[acp] + NAD+ <=> trans-Dec-2-enoyl-[acp] + NADH + H+ (R04961, EC 1.3.1.9). Catalysed by enoyl-[acyl-carrier protein] reductase I: fabI. Alternatively: Decanoyl-[acp] + NADP+ <=> trans-Dec-2-enoyl-[acp] + NADPH + H+ (R04962, EC 1.3.1.10, 1.3.1.104). Catalysed by enoyl-[acyl-carrier protein] reductase I: fabI; enoyl-[acyl-carrier protein] reductase III: fabL.
17. Decanoyl-[acp] + Malonyl-[acyl-carrier protein] <=> 3-Oxododecanoyl-[acp]. Decanoyl-[acp] + Malonyl-[acyl-carrier protein] <=> 3-Oxododecanoyl-[acp] + CO2 + Acyl-carrier protein (R04963, EC 2.3.1.179). Catalysed by 3-oxoacyl-[acyl-carrier-protein] synthase II: fabF.
18. 3-Oxododecanoyl-[acp] <=> (3R)-3-Hydroxydodecanoyl-[acyl-carrier protein]. (3R)-3-Hydroxydodecanoyl-[acyl-carrier protein] + NADP+ <=> 3-Oxododecanoyl-[acp] + NADPH + H+ (R04964, EC 1.1.1.100). Catalysed by 3-oxoacyl-[acyl-carrier protein] reductase: IC807_00800, fabG, IC807_02050, IC807_04340, IC807_09980, IC807_10075.
19. (3R)-3-Hydroxydodecanoyl-[acyl-carrier protein] <=> trans-Dodec-2-enoyl-[acp]. (3R)-3-Hydroxydodecanoyl-[acyl-carrier protein] <=> trans-Dodec-2-enoyl-[acp] + H2O (R04965, EC 4.2.1.59). Catalysed by 3-hydroxyacyl-[acyl-carrier-protein] dehydratase: fabZ.
20. trans-Dodec-2-enoyl-[acp] <=> Dodecanoyl-[acyl-carrier protein]. Dodecanoyl-[acyl-carrier protein] + NAD+ <=> trans-Dodec-2-enoyl-[acp] + NADH + H+ (R04724, EC 1.3.1.9). Catalysed by enoyl-[acyl-carrier protein] reductase I: fabI. Alternatively: Dodecanoyl-[acyl-carrier protein] + NADP+ <=> trans-Dodec-2-enoyl-[acp] + NADPH + H+ (R04725, EC 1.3.1.10, 1.3.1.104). Catalysed by enoyl-[acyl-carrier protein] reductase I: fabI; enoyl-[acyl-carrier protein] reductase III: fabL.
21. Dodecanoyl-[acyl-carrier protein] + Malonyl-[acyl-carrier protein] <=> 3-Oxotetradecanoyl-[acp]. Dodecanoyl-[acyl-carrier protein] + Malonyl-[acyl-carrier protein] <=> 3-Oxotetradecanoyl-[acp] + CO2 + Acyl-carrier protein (R04726, EC 2.3.1.179). Catalysed by 3-oxoacyl-[acyl-carrier-protein] synthase II: fabF.
22. 3-Oxotetradecanoyl-[acp] <=> (3R)-3-Hydroxytetradecanoyl-[acyl-carrier protein]. (3R)-3-Hydroxytetradecanoyl-[acyl-carrier protein] + NADP+ <=> 3-Oxotetradecanoyl-[acp] + NADPH + H+ (R04566, EC 1.1.1.100). Catalysed by 3-oxoacyl-[acyl-carrier protein] reductase: IC807_00800, fabG, IC807_02050, IC807_04340, IC807_09980, IC807_10075.
23. (3R)-3-Hydroxytetradecanoyl-[acyl-carrier protein] <=> trans-Tetradec-2-enoyl-[acp]. (3R)-3-Hydroxytetradecanoyl-[acyl-carrier protein] <=> trans-Tetradec-2-enoyl-[acp] + H2O (R04568, EC 4.2.1.59). Catalysed by 3-hydroxyacyl-[acyl-carrier-protein] dehydratase: fabZ.
24. trans-Tetradec-2-enoyl-[acp] <=> Tetradecanoyl-[acp]. Tetradecanoyl-[acp] + NAD+ <=> trans-Tetradec-2-enoyl-[acp] + NADH + H+ (R04966, EC 1.3.1.9). Catalysed by enoyl-[acyl-carrier protein] reductase I: fabI. Alternatively: Tetradecanoyl-[acp] + NADP+ <=> trans-Tetradec-2-enoyl-[acp] + NADPH + H+ (R04967, EC 1.3.1.10, 1.3.1.104). Catalysed by enoyl-[acyl-carrier protein] reductase I: fabI; enoyl-[acyl-carrier protein] reductase III: fabL.
25. Tetradecanoyl-[acp] + Malonyl-[acyl-carrier protein] <=> 3-Oxohexadecanoyl-[acp]. Tetradecanoyl-[acp] + Malonyl-[acyl-carrier protein] <=> 3-Oxohexadecanoyl-[acp] + CO2 + Acyl-carrier protein (R04968, EC 2.3.1.179). Catalysed by 3-oxoacyl-[acyl-carrier-protein] synthase II: fabF.
26. 3-Oxohexadecanoyl-[acp] <=> (3R)-3-Hydroxypalmitoyl-[acyl-carrier protein]. (3R)-3-Hydroxypalmitoyl-[acyl-carrier protein] + NADP+ <=> 3-Oxohexadecanoyl-[acp] + NADPH + H+ (R04543, EC 1.1.1.100). Catalysed by 3-oxoacyl-[acyl-carrier protein] reductase: IC807_00800, fabG, IC807_02050, IC807_04340, IC807_09980, IC807_10075.
27. (3R)-3-Hydroxypalmitoyl-[acyl-carrier protein] <=> trans-Hexadec-2-enoyl-[acp]. (3R)-3-Hydroxypalmitoyl-[acyl-carrier protein] <=> trans-Hexadec-2-enoyl-[acp] + H2O (R04544, EC 4.2.1.59). Catalysed by 3-hydroxyacyl-[acyl-carrier-protein] dehydratase: fabZ.
28. trans-Hexadec-2-enoyl-[acp] <=> Hexadecanoyl-[acp]. Hexadecanoyl-[acp] + NAD+ <=> trans-Hexadec-2-enoyl-[acp] + NADH + H+ (R04969, EC 1.3.1.9). Catalysed by enoyl-[acyl-carrier protein] reductase I: fabI. Alternatively: Hexadecanoyl-[acp] + NADP+ <=> trans-Hexadec-2-enoyl-[acp] + NADPH + H+ (R04970, EC 1.3.1.10, 1.3.1.104). Catalysed by enoyl-[acyl-carrier protein] reductase I: fabI; enoyl-[acyl-carrier protein] reductase III: fabL.

## Reaction sequence 2
1. Palmitoyl-CoA <=> trans-Hexadec-2-enoyl-CoA. Palmitoyl-CoA + FAD <=> trans-Hexadec-2-enoyl-CoA + FADH2 (R01279, EC 1.3.8.7). Catalysed by acyl-CoA dehydrogenase: IC807_00810, IC807_02200, IC807_04335, IC807_10085.
2. trans-Hexadec-2-enoyl-CoA <=> (S)-3-Hydroxyhexadecanoyl-CoA. (S)-3-Hydroxyhexadecanoyl-CoA <=> trans-Hexadec-2-enoyl-CoA + H2O (R04738, EC 4.2.1.17). Catalysed by enoyl-CoA hydratase: IC807_06180; enoyl-CoA hydratase: IC807_09605.
3. (S)-3-Hydroxyhexadecanoyl-CoA <=> 3-Oxopalmitoyl-CoA. (S)-3-Hydroxyhexadecanoyl-CoA + NAD+ <=> 3-Oxopalmitoyl-CoA + NADH + H+ (R04737, EC 1.1.1.35). Catalysed by 3-hydroxyacyl-CoA dehydrogenase: IC807_11195.
4. 3-Oxopalmitoyl-CoA <=> Tetradecanoyl-CoA + Acetyl-CoA. Tetradecanoyl-CoA + Acetyl-CoA <=> CoA + 3-Oxopalmitoyl-CoA (R03991, EC 2.3.1.16). Catalysed by acetyl-CoA acyltransferase: IC807_02220, IC807_10070, IC807_11190.
5. Tetradecanoyl-CoA <=> trans-Tetradec-2-enoyl-CoA. Tetradecanoyl-CoA + FAD <=> trans-Tetradec-2-enoyl-CoA + FADH2 (R03990, EC 1.3.8.7). Catalysed by acyl-CoA dehydrogenase: IC807_00810, IC807_02200, IC807_04335, IC807_10085.
6. trans-Tetradec-2-enoyl-CoA <=> (S)-3-Hydroxytetradecanoyl-CoA. (S)-3-Hydroxytetradecanoyl-CoA <=> trans-Tetradec-2-enoyl-CoA + H2O (R04740, EC 4.2.1.17). Catalysed by enoyl-CoA hydratase: IC807_06180; enoyl-CoA hydratase: IC807_09605.
7. (S)-3-Hydroxytetradecanoyl-CoA <=> 3-Oxotetradecanoyl-CoA. (S)-3-Hydroxytetradecanoyl-CoA + NAD+ <=> 3-Oxotetradecanoyl-CoA + NADH (R04739, EC 1.1.1.35). Catalysed by 3-hydroxyacyl-CoA dehydrogenase: IC807_11195.
8. 3-Oxotetradecanoyl-CoA <=> Lauroyl-CoA + Acetyl-CoA. Lauroyl-CoA + Acetyl-CoA <=> CoA + 3-Oxotetradecanoyl-CoA (R03858, EC 2.3.1.16). Catalysed by acetyl-CoA acyltransferase: IC807_02220, IC807_10070, IC807_11190.
9. Lauroyl-CoA <=> 2-trans-Dodecenoyl-CoA. Lauroyl-CoA + FAD <=> 2-trans-Dodecenoyl-CoA + FADH2 (R03857, EC 1.3.8.7). Catalysed by acyl-CoA dehydrogenase: IC807_00810, IC807_02200, IC807_04335, IC807_10085.
10. 2-trans-Dodecenoyl-CoA <=> (S)-3-Hydroxydodecanoyl-CoA. (S)-3-Hydroxydodecanoyl-CoA <=> 2-trans-Dodecenoyl-CoA + H2O (R04170, EC 4.2.1.17). Catalysed by enoyl-CoA hydratase: IC807_06180; enoyl-CoA hydratase: IC807_09605.
11. (S)-3-Hydroxydodecanoyl-CoA <=> 3-Oxododecanoyl-CoA. (S)-3-Hydroxydodecanoyl-CoA + NAD+ <=> 3-Oxododecanoyl-CoA + NADH + H+ (R04741, EC 1.1.1.35). Catalysed by 3-hydroxyacyl-CoA dehydrogenase: IC807_11195.
12. 3-Oxododecanoyl-CoA <=> Decanoyl-CoA + Acetyl-CoA. Decanoyl-CoA + Acetyl-CoA <=> CoA + 3-Oxododecanoyl-CoA (R04742, EC 2.3.1.16). Catalysed by acetyl-CoA acyltransferase: IC807_02220, IC807_10070, IC807_11190.
13. Decanoyl-CoA <=> trans-Dec-2-enoyl-CoA. Decanoyl-CoA + FAD <=> trans-Dec-2-enoyl-CoA + FADH2 (R04754, EC 1.3.8.7). Catalysed by acyl-CoA dehydrogenase: IC807_00810, IC807_02200, IC807_04335, IC807_10085.
14. trans-Dec-2-enoyl-CoA <=> (S)-Hydroxydecanoyl-CoA. (S)-Hydroxydecanoyl-CoA <=> trans-Dec-2-enoyl-CoA + H2O (R04744, EC 4.2.1.17). Catalysed by enoyl-CoA hydratase: IC807_06180; enoyl-CoA hydratase: IC807_09605.
15. (S)-Hydroxydecanoyl-CoA <=> 3-Oxodecanoyl-CoA. (S)-Hydroxydecanoyl-CoA + NAD+ <=> 3-Oxodecanoyl-CoA + NADH + H+ (R04743, EC 1.1.1.35). Catalysed by 3-hydroxyacyl-CoA dehydrogenase: IC807_11195.
16. 3-Oxodecanoyl-CoA <=> Octanoyl-CoA + Acetyl-CoA. Octanoyl-CoA + Acetyl-CoA <=> CoA + 3-Oxodecanoyl-CoA (R03778, EC 2.3.1.16). Catalysed by acetyl-CoA acyltransferase: IC807_02220, IC807_10070, IC807_11190.
17. Octanoyl-CoA <=> trans-Oct-2-enoyl-CoA. Octanoyl-CoA + FAD <=> trans-Oct-2-enoyl-CoA + FADH2 (R03777, EC 1.3.8.7). Catalysed by acyl-CoA dehydrogenase: IC807_00810, IC807_02200, IC807_04335, IC807_10085.
18. trans-Oct-2-enoyl-CoA <=> (S)-3-Hydroxyoctanoyl-CoA. (S)-3-Hydroxyoctanoyl-CoA <=> trans-Oct-2-enoyl-CoA + H2O (R04746, EC 4.2.1.17). Catalysed by enoyl-CoA hydratase: IC807_06180; enoyl-CoA hydratase: IC807_09605.
19. (S)-3-Hydroxyoctanoyl-CoA <=> 3-Oxooctanoyl-CoA. (S)-3-Hydroxyoctanoyl-CoA + NAD+ <=> 3-Oxooctanoyl-CoA + NADH + H+ (R04745, EC 1.1.1.35). Catalysed by 3-hydroxyacyl-CoA dehydrogenase: IC807_11195.
20. 3-Oxooctanoyl-CoA <=> Hexanoyl-CoA + Acetyl-CoA. Hexanoyl-CoA + Acetyl-CoA <=> CoA + 3-Oxooctanoyl-CoA (R04747, EC 2.3.1.16). Catalysed by acetyl-CoA acyltransferase: IC807_02220, IC807_10070, IC807_11190.
21. Hexanoyl-CoA <=> trans-Hex-2-enoyl-CoA. Hexanoyl-CoA + FAD <=> trans-Hex-2-enoyl-CoA + FADH2 (R04751, EC 1.3.8.1, 1.3.8.7). Catalysed by butyryl-CoA dehydrogenase: IC807_13000; acyl-CoA dehydrogenase: IC807_00810, IC807_02200, IC807_04335, IC807_10085.
22. trans-Hex-2-enoyl-CoA <=> (S)-Hydroxyhexanoyl-CoA. (S)-Hydroxyhexanoyl-CoA <=> trans-Hex-2-enoyl-CoA + H2O (R04749, EC 4.2.1.17). Catalysed by enoyl-CoA hydratase: IC807_06180.
23. (S)-Hydroxyhexanoyl-CoA <=> 3-Oxohexanoyl-CoA. (S)-Hydroxyhexanoyl-CoA + NAD+ <=> 3-Oxohexanoyl-CoA + NADH + H+ (R04748, EC 1.1.1.35). Catalysed by 3-hydroxyacyl-CoA dehydrogenase: IC807_11195.
24. 3-Oxohexanoyl-CoA <=> Butanoyl-CoA + Acetyl-CoA. Acetyl-CoA + Butanoyl-CoA <=> CoA + 3-Oxohexanoyl-CoA (R01177, EC 2.3.1.16, 2.3.1.9). Catalysed by acetyl-CoA C-acetyltransferase: IC807_04355, IC807_13015; acetyl-CoA acyltransferase: IC807_02220, IC807_10070, IC807_11190.
25. Butanoyl-CoA <=> Crotonoyl-CoA. Butanoyl-CoA + FAD <=> FADH2 + Crotonoyl-CoA (R01175, EC 1.3.8.1, 1.3.8.7). Catalysed by butyryl-CoA dehydrogenase: IC807_13000; acyl-CoA dehydrogenase: IC807_00810, IC807_02200, IC807_04335, IC807_10085.
26. Crotonoyl-CoA <=> (S)-3-Hydroxybutanoyl-CoA. (S)-3-Hydroxybutanoyl-CoA <=> Crotonoyl-CoA + H2O (R03026, EC 4.2.1.150, 4.2.1.17). Catalysed by enoyl-CoA hydratase: IC807_06180; short-chain-enoyl-CoA hydratase: IC807_03275, IC807_04070; enoyl-CoA hydratase: IC807_09605.
27. (S)-3-Hydroxybutanoyl-CoA <=> Acetoacetyl-CoA. (S)-3-Hydroxybutanoyl-CoA + NAD+ <=> Acetoacetyl-CoA + NADH + H+ (R01975, EC 1.1.1.35). Catalysed by 3-hydroxyacyl-CoA dehydrogenase: IC807_11195.
28. Acetoacetyl-CoA <=> Acetyl-CoA. 2 Acetyl-CoA <=> CoA + Acetoacetyl-CoA (R00238, EC 2.3.1.16, 2.3.1.9). Catalysed by acetyl-CoA C-acetyltransferase: IC807_04355, IC807_13015; acetyl-CoA acyltransferase: IC807_02220, IC807_10070, IC807_11190.

## Reaction sequence 3
1. Acetyl-CoA + Oxaloacetate <=> Citrate. Citrate + CoA <=> Acetyl-CoA + H2O + Oxaloacetate (R00351, EC 2.3.3.5). Catalysed by 2-methylcitrate synthase: citZ (IC807_09895).
2. Citrate <=> Isocitrate. Citrate <=> cis-Aconitate + H2O (R01325, EC 4.2.1.3). Catalysed by aconitate hydratase A / 2-methylisocitrate dehydratase: acnA (IC807_02355). Then: Isocitrate <=> cis-Aconitate + H2O (R01900, EC 4.2.1.3). Catalysed by aconitate hydratase A / 2-methylisocitrate dehydratase: acnA. Alternatively: Citrate <=> Isocitrate (R01324, EC 4.2.1.3). Catalysed by aconitate hydratase A / 2-methylisocitrate dehydratase: acnA.
3. Isocitrate <=> 2-Oxoglutarate. Isocitrate + NADP+ <=> Oxalosuccinate + NADPH + H+ (R01899, EC 1.1.1.42). Catalysed by isocitrate dehydrogenase: icd (IC807_09890). Then: Oxalosuccinate <=> 2-Oxoglutarate + CO2 (R00268, EC 1.1.1.42). Catalysed by isocitrate dehydrogenase: icd. Alternatively: Isocitrate + NADP+ <=> 2-Oxoglutarate + CO2 + NADPH + H+ (R00267, EC 1.1.1.42). Catalysed by isocitrate dehydrogenase: icd.
4. 2-Oxoglutarate + Enzyme N6-(lipoyl)lysine => [Dihydrolipoyllysine-residue succinyltransferase] S-succinyldihydrolipoyllysine. 2-Oxoglutarate + Thiamin diphosphate <=> 3-Carboxy-1-hydroxypropyl-ThPP + CO2 (R00621, EC 1.2.4.2). Catalysed by 2-oxoglutarate dehydrogenase E1 component: IC807_00785. Then: 3-Carboxy-1-hydroxypropyl-ThPP + Enzyme N6-(lipoyl)lysine <=> [Dihydrolipoyllysine-residue succinyltransferase] S-succinyldihydrolipoyllysine + Thiamin diphosphate (R03316, EC 1.2.4.2). Catalysed by 2-oxoglutarate dehydrogenase E1 component: IC807_00785. Alternatively: 2-Oxoglutarate + Enzyme N6-(lipoyl)lysine <=> [Dihydrolipoyllysine-residue succinyltransferase] S-succinyldihydrolipoyllysine + CO2 (R01700, EC 1.2.4.2). Catalysed by 2-oxoglutarate dehydrogenase E1 component: IC807_00785.
5. [Dihydrolipoyllysine-residue succinyltransferase] S-succinyldihydrolipoyllysine => Succinyl-CoA + Enzyme N6-(dihydrolipoyl)lysine. Succinyl-CoA + Enzyme N6-(dihydrolipoyl)lysine <=> CoA + [Dihydrolipoyllysine-residue succinyltransferase] S-succinyldihydrolipoyllysine (R02570, EC 2.3.1.61). Catalysed by 2-oxoglutarate dehydrogenase E2 component (dihydrolipoamide succinyltransferase): odhB (IC807_00790).
6. Enzyme N6-(dihydrolipoyl)lysine <=> Enzyme N6-(lipoyl)lysine. Enzyme N6-(dihydrolipoyl)lysine + NAD+ <=> Enzyme N6-(lipoyl)lysine + NADH + H+ (R07618, EC 1.8.1.4). Catalysed by dihydrolipoyl dehydrogenase: lpdA (IC807_00965), lpdA (IC807_02760), lpdA (IC807_08045).
  Alternative to steps 4-5: 2-Oxoglutarate <=> Succinyl-CoA. 2 Reduced ferredoxin + Succinyl-CoA + CO2 + 2 H+ <=> 2 Oxidized ferredoxin + 2-Oxoglutarate + CoA (R01197, EC 1.2.7.11, 1.2.7.3). Catalysed by 2-oxoglutarate/2-oxoacid ferredoxin oxidoreductase subunit alpha: IC807_02120; 2-oxoglutarate/2-oxoacid ferredoxin oxidoreductase subunit beta: IC807_02125.
7. Succinyl-CoA <=> Succinate. ATP + Succinate + CoA <=> ADP + Orthophosphate + Succinyl-CoA (R00405, EC 6.2.1.5). Catalysed by succinyl-CoA synthetase alpha subunit: sucD (IC807_01650); succinyl-CoA synthetase beta subunit: sucC (IC807_01645).
8. Succinate <=> Fumarate. Quinone + Succinate <=> Hydroquinone + Fumarate (R02164, EC 1.3.5.1). Catalysed by succinate dehydrogenase flavoprotein subunit: sdhA (IC807_09500); succinate dehydrogenase iron-sulfur subunit: sdhB (IC807_09495); succinate dehydrogenase cytochrome b subunit: IC807_09505.
9. Fumarate <=> (S)-Malate. (S)-Malate <=> Fumarate + H2O (R01082, EC 4.2.1.2). Catalysed by fumarate hydratase, class I: IC807_15810; fumarate hydratase, class II: fumC (IC807_14895).
10. (S)-Malate <=> Oxaloacetate. (S)-Malate + NAD+ <=> Oxaloacetate + NADH + H+ (R00342, EC 1.1.1.37). Catalysed by malate dehydrogenase: mdh (IC807_09885). Alternatively: (S)-Malate + Quinone <=> Oxaloacetate + Hydroquinone (R00361, EC 1.1.5.4). Catalysed by malate dehydrogenase (quinone): IC807_02795.

## Reaction sequence 4 (genes listed for only part of it)
1. GTP <=> Formamidopyrimidine nucleoside triphosphate. GTP + H2O <=> Formamidopyrimidine nucleoside triphosphate (R00428, EC 3.5.4.16). Catalysed by GTP cyclohydrolase IA: folE (IC807_07225).
2. Formamidopyrimidine nucleoside triphosphate <=> 2,5-Diaminopyrimidine nucleoside triphosphate. Formamidopyrimidine nucleoside triphosphate + H2O <=> 2,5-Diaminopyrimidine nucleoside triphosphate + Formate (R05046, EC 3.5.4.16). Catalysed by GTP cyclohydrolase IA: folE.
3. 2,5-Diaminopyrimidine nucleoside triphosphate <=> 2,5-Diamino-6-(5'-triphosphoryl-3',4'-trihydroxy-2'-oxopentyl)-amino-4-oxopyrimidine (R05048, EC 3.5.4.16). Catalysed by GTP cyclohydrolase IA: folE.
4. 2,5-Diamino-6-(5'-triphosphoryl-3',4'-trihydroxy-2'-oxopentyl)-amino-4-oxopyrimidine <=> 7,8-Dihydroneopterin 3'-triphosphate. 7,8-Dihydroneopterin 3'-triphosphate + H2O <=> 2,5-Diamino-6-(5'-triphosphoryl-3',4'-trihydroxy-2'-oxopentyl)-amino-4-oxopyrimidine (R04639, EC 3.5.4.16). Catalysed by GTP cyclohydrolase IA: folE.
5. 7,8-Dihydroneopterin 3'-triphosphate <=> Dihydroneopterin phosphate. Reaction R04638. No gene is listed for this step.
6. Dihydroneopterin phosphate <=> 7,8-Dihydroneopterin. Reaction R04621. No gene is listed for this step.
  Alternative to steps 5-6: 7,8-Dihydroneopterin 3'-triphosphate <=> 7,8-Dihydroneopterin. 7,8-Dihydroneopterin 3'-triphosphate + 3 H2O <=> 7,8-Dihydroneopterin + 3 Orthophosphate (R04620, EC 3.1.3.1). Catalysed by alkaline phosphatase: IC807_09725.
7. 7,8-Dihydroneopterin <=> 6-(Hydroxymethyl)-7,8-dihydropterin. 7,8-Dihydroneopterin <=> Glycolaldehyde + 6-(Hydroxymethyl)-7,8-dihydropterin (R03504, EC 4.1.2.25). Catalysed by 7,8-dihydroneopterin aldolase/epimerase/oxygenase: folB (IC807_13890).
8. 6-(Hydroxymethyl)-7,8-dihydropterin <=> 6-Hydroxymethyl-7,8-dihydropterin diphosphate. ATP + 6-(Hydroxymethyl)-7,8-dihydropterin <=> AMP + 6-Hydroxymethyl-7,8-dihydropterin diphosphate (R03503, EC 2.7.6.3). Catalysed by 2-amino-4-hydroxy-6-hydroxymethyldihydropteridine diphosphokinase: folK (IC807_13895).
9. From the product of step 7: 6-(Hydroxymethyl)-7,8-dihydropterin <=> Dihydropteroate. 6-(Hydroxymethyl)-7,8-dihydropterin + 4-Aminobenzoate <=> Dihydropteroate + H2O (R03066, EC 2.5.1.15). Catalysed by dihydropteroate synthase: folP (IC807_13885).
10. From the product of step 8: 6-Hydroxymethyl-7,8-dihydropterin diphosphate <=> Dihydropteroate. 6-Hydroxymethyl-7,8-dihydropterin diphosphate + 4-Aminobenzoate <=> Diphosphate + Dihydropteroate (R03067, EC 2.5.1.15). Catalysed by dihydropteroate synthase: folP.
11. Dihydropteroate <=> Dihydrofolate. ATP + Dihydropteroate + L-Glutamate <=> ADP + Orthophosphate + Dihydrofolate (R02237, EC 6.3.2.12, 6.3.2.17). Catalysed by dihydrofolate synthase / folylpolyglutamate synthase: IC807_09325.
12. Dihydrofolate <=> Tetrahydrofolate. Tetrahydrofolate + NAD+ <=> Dihydrofolate + NADH + H+ (R00936, EC 1.5.1.3). Catalysed by dihydrofolate reductase: IC807_05035. Alternatively: Tetrahydrofolate + NADP+ <=> Dihydrofolate + NADPH + H+ (R00939, EC 1.5.1.3). Catalysed by dihydrofolate reductase: IC807_05035.

## Reaction sequence 5
1. Pyruvate <=> (S)-2-Acetolactate. (S)-2-Acetolactate + CO2 <=> 2 Pyruvate (R00226, EC 2.2.1.6). Catalysed by acetolactate synthase I/II/III large subunit: IC807_06310, ilvB (IC807_09445), IC807_15555; acetolactate synthase I/III small subunit: ilvN (IC807_09440).
2. (S)-2-Acetolactate <=> 3-Hydroxy-3-methyl-2-oxobutanoic acid (R05071, EC 1.1.1.86). Catalysed by ketol-acid reductoisomerase: ilvC (IC807_09435).
3. 3-Hydroxy-3-methyl-2-oxobutanoic acid => (R)-2,3-Dihydroxy-3-methylbutanoate. (R)-2,3-Dihydroxy-3-methylbutanoate + NADP+ <=> 3-Hydroxy-3-methyl-2-oxobutanoic acid + NADPH + H+ (R04440, EC 1.1.1.86). Catalysed by ketol-acid reductoisomerase: ilvC.
  Alternative to steps 2-3: (S)-2-Acetolactate => (R)-2,3-Dihydroxy-3-methylbutanoate. (R)-2,3-Dihydroxy-3-methylbutanoate + NADP+ <=> (S)-2-Acetolactate + NADPH + H+ (R04439, EC 1.1.1.86). Catalysed by ketol-acid reductoisomerase: ilvC.
4. (R)-2,3-Dihydroxy-3-methylbutanoate <=> 3-Methyl-2-oxobutanoic acid. (R)-2,3-Dihydroxy-3-methylbutanoate <=> 3-Methyl-2-oxobutanoic acid + H2O (R04441, EC 4.2.1.9). Catalysed by dihydroxy-acid dehydratase: ilvD (IC807_06215).
5. 3-Methyl-2-oxobutanoic acid <=> L-Valine. L-Valine + 2-Oxoglutarate <=> 3-Methyl-2-oxobutanoic acid + L-Glutamate (R01214, EC 2.6.1.42). Catalysed by branched-chain amino acid aminotransferase: ilvE (IC807_09450).
6. New starting compound: 2-Oxobutanoate <=> (S)-2-Aceto-2-hydroxybutanoate. Pyruvate + 2-Oxobutanoate <=> (S)-2-Aceto-2-hydroxybutanoate + CO2 (R08648, EC 2.2.1.6). Catalysed by acetolactate synthase I/II/III large subunit: IC807_06310, ilvB, IC807_15555; acetolactate synthase I/III small subunit: ilvN.
7. (S)-2-Aceto-2-hydroxybutanoate <=> (R)-3-Hydroxy-3-methyl-2-oxopentanoate (R05069, EC 1.1.1.86). Catalysed by ketol-acid reductoisomerase: ilvC.
8. (R)-3-Hydroxy-3-methyl-2-oxopentanoate => (R)-2,3-Dihydroxy-3-methylpentanoate. (R)-2,3-Dihydroxy-3-methylpentanoate + NADP+ <=> (R)-3-Hydroxy-3-methyl-2-oxopentanoate + NADPH + H+ (R05068, EC 1.1.1.86). Catalysed by ketol-acid reductoisomerase: ilvC.
9. (R)-2,3-Dihydroxy-3-methylpentanoate <=> (S)-3-Methyl-2-oxopentanoic acid. (R)-2,3-Dihydroxy-3-methylpentanoate <=> (S)-3-Methyl-2-oxopentanoic acid + H2O (R05070, EC 4.2.1.9). Catalysed by dihydroxy-acid dehydratase: ilvD.
10. (S)-3-Methyl-2-oxopentanoic acid <=> L-Isoleucine. L-Isoleucine + 2-Oxoglutarate <=> (S)-3-Methyl-2-oxopentanoic acid + L-Glutamate (R02199, EC 2.6.1.42). Catalysed by branched-chain amino acid aminotransferase: ilvE.

## Reaction sequence 6
1. 5-Phospho-alpha-D-ribose 1-diphosphate + L-Glutamine <=> 5-Phosphoribosylamine. 5-Phosphoribosylamine + Diphosphate + L-Glutamate <=> L-Glutamine + 5-Phospho-alpha-D-ribose 1-diphosphate + H2O (R01072, EC 2.4.2.14). Catalysed by amidophosphoribosyltransferase: IC807_14990.
2. 5-Phosphoribosylamine <=> 5'-Phosphoribosylglycinamide. ATP + 5-Phosphoribosylamine + Glycine <=> ADP + Orthophosphate + 5'-Phosphoribosylglycinamide (R04144, EC 6.3.4.13). Catalysed by phosphoribosylamine---glycine ligase: purD (IC807_15010).
3. 5'-Phosphoribosylglycinamide <=> 5'-Phosphoribosyl-N-formylglycinamide. 10-Formyltetrahydrofolate + 5'-Phosphoribosylglycinamide <=> Tetrahydrofolate + 5'-Phosphoribosyl-N-formylglycinamide (R04325, EC 2.1.2.2). Catalysed by phosphoribosylglycinamide formyltransferase 1: purN (IC807_15000).
4. 5'-Phosphoribosyl-N-formylglycinamide <=> 2-(Formamido)-N1-(5'-phosphoribosyl)acetamidine. ATP + 5'-Phosphoribosyl-N-formylglycinamide + L-Glutamine + H2O <=> ADP + Orthophosphate + 2-(Formamido)-N1-(5'-phosphoribosyl)acetamidine + L-Glutamate (R04463, EC 6.3.5.3). Catalysed by phosphoribosylformylglycinamidine synthase subunit PurS: purS (IC807_14975); phosphoribosylformylglycinamidine synthase subunit PurQ / glutaminase: purQ (IC807_14980); phosphoribosylformylglycinamidine synthase subunit PurL: purL (IC807_14985).
5. 2-(Formamido)-N1-(5'-phosphoribosyl)acetamidine <=> Aminoimidazole ribotide. ATP + 2-(Formamido)-N1-(5'-phosphoribosyl)acetamidine <=> ADP + Orthophosphate + Aminoimidazole ribotide (R04208, EC 6.3.3.1). Catalysed by phosphoribosylformylglycinamidine cyclo-ligase: IC807_14995.
6. Aminoimidazole ribotide <=> 5-Carboxyamino-1-(5-phospho-D-ribosyl)imidazole. ATP + Aminoimidazole ribotide + HCO3- <=> ADP + Orthophosphate + 5-Carboxyamino-1-(5-phospho-D-ribosyl)imidazole (R07404, EC 6.3.4.18). Catalysed by 5-(carboxyamino)imidazole ribonucleotide synthase: purK (IC807_14960).
7. 5-Carboxyamino-1-(5-phospho-D-ribosyl)imidazole <=> 1-(5-Phospho-D-ribosyl)-5-amino-4-imidazolecarboxylate (R07405, EC 5.4.99.18). Catalysed by 5-(carboxyamino)imidazole ribonucleotide mutase: purE (IC807_14955).
8. 1-(5-Phospho-D-ribosyl)-5-amino-4-imidazolecarboxylate <=> 1-(5'-Phosphoribosyl)-5-amino-4-(N-succinocarboxamide)-imidazole. ATP + 1-(5-Phospho-D-ribosyl)-5-amino-4-imidazolecarboxylate + L-Aspartate <=> ADP + Orthophosphate + 1-(5'-Phosphoribosyl)-5-amino-4-(N-succinocarboxamide)-imidazole (R04591, EC 6.3.2.6). Catalysed by phosphoribosylaminoimidazole-succinocarboxamide synthase: IC807_14970.
9. 1-(5'-Phosphoribosyl)-5-amino-4-(N-succinocarboxamide)-imidazole <=> 1-(5'-Phosphoribosyl)-5-amino-4-imidazolecarboxamide. 1-(5'-Phosphoribosyl)-5-amino-4-(N-succinocarboxamide)-imidazole <=> Fumarate + 1-(5'-Phosphoribosyl)-5-amino-4-imidazolecarboxamide (R04559, EC 4.3.2.2). Catalysed by adenylosuccinate lyase: purB (IC807_14965).
10. 1-(5'-Phosphoribosyl)-5-amino-4-imidazolecarboxamide <=> 1-(5'-Phosphoribosyl)-5-formamido-4-imidazolecarboxamide. 10-Formyltetrahydrofolate + 1-(5'-Phosphoribosyl)-5-amino-4-imidazolecarboxamide <=> Tetrahydrofolate + 1-(5'-Phosphoribosyl)-5-formamido-4-imidazolecarboxamide (R04560, EC 2.1.2.3). Catalysed by phosphoribosylaminoimidazolecarboxamide formyltransferase / IMP cyclohydrolase: purH (IC807_15005).

The pathway described above: Metabolic pathways - Geobacillus zalihae
KEGG pathway gza01100
Class: Pathway map
